One subsystem of Model Exported from COBRA Toolbox (emilpaulitz/PCM), a genome-scale metabolic model of Arabidopsis thaliana: 25 reactions and 16 genes.

1. Chorismate pyruvate-lyase (amino-accepting), EC 4.1.3.27
   Glutamine + Chorismate + 31.5484 prot_A0A1I9LMN9 + 33.4368 prot_P32069 + 12.636 prot_Q9FXK1 → Pyruvate + Glutamate + H+, proton + Anthranilate  (chloroplast)
   Genes: AT1G24807 [At1g24807] and ASA2 [At2g29690] and AT3G55870 [At3g55870]
   Note: GPR curated from Uniprot stating that this enzyme is aheterotetramer, and a phylogenetic tree from an MSA of allgenes from KEGG associated to this reaction to find out whichof the genes not manually curated in Uniprot is an isoform ofwhich manually curated subunit.

2. (1S,2R)-1-C-(indol-3-yl)glycerol 3-phosphate D-glyceraldehyde-3-phosphate-lyase (reversible), EC 4.2.1.20, 4.1.2.8
   2 H+, proton + Glyceraldehyde 3-phosphate + Indole + 2047.66 prot_P25269 + 1317.46 prot_Q42529 → Indoleglycerol phosphate  (chloroplast)
   Genes: TSA1 [At3g54640] and TSB2 [At4g27070]

3. (1S,2R)-1-C-(indol-3-yl)glycerol 3-phosphate D-glyceraldehyde-3-phosphate-lyase, EC 4.2.1.20, 4.1.2.8
   Indoleglycerol phosphate + 924.749 prot_P25269 + 594.982 prot_Q42529 → 2 H+, proton + Glyceraldehyde 3-phosphate + Indole  (chloroplast)
   Genes: TSA1 [At3g54640] and TSB2 [At4g27070]

4. (1S,2R)-1-C-(indol-3-yl)glycerol 3-phosphate D-glyceraldehyde-3-phosphate-lyase (reversible), EC 4.2.1.20, 4.1.2.8
   2 H+, proton + Glyceraldehyde 3-phosphate + Indole + 2020.87 prot_P14671 + 1317.46 prot_Q42529 → Indoleglycerol phosphate  (chloroplast)
   Genes: TSA1 [At3g54640] and TSB1 [At5g54810]

5. (1S,2R)-1-C-(indol-3-yl)glycerol 3-phosphate D-glyceraldehyde-3-phosphate-lyase, EC 4.2.1.20, 4.1.2.8
   Indoleglycerol phosphate + 912.652 prot_P14671 + 594.982 prot_Q42529 → 2 H+, proton + Glyceraldehyde 3-phosphate + Indole  (chloroplast)
   Genes: TSA1 [At3g54640] and TSB1 [At5g54810]

6. N-(5-Phospho-beta-D-ribosyl)anthranilate ketol-isomerase, EC 5.3.1.24
   3 H+, proton + N-(5-Phospho-D-ribosyl)anthranilate + 0.0633184 prot_Q42440 → 1-(2-Carboxyphenylamino)-1-deoxy-D-ribulose 5-phosphate  (chloroplast)
   Genes: PAI1 [At1g07780]

7. 1-(2-Carboxyphenylamino)-1-deoxy-D-ribulose-5-phosphate carboxy-lyase(cyclizing), EC 4.1.1.48
   1-(2-Carboxyphenylamino)-1-deoxy-D-ribulose 5-phosphate + 1.11554 prot_P49572 → H2O, water + Indoleglycerol phosphate + CO2, carbon dioxide  (chloroplast)
   Genes: AT2G04400 [At2g04400]

8. 1-(2-Carboxyphenylamino)-1-deoxy-D-ribulose-5-phosphate carboxy-lyase(cyclizing), EC 4.1.1.48
   1-(2-Carboxyphenylamino)-1-deoxy-D-ribulose 5-phosphate + 0.881231 prot_A8MS79 → H2O, water + Indoleglycerol phosphate + CO2, carbon dioxide  (chloroplast)
   Genes: AT5G48220 [At5g48220]

9. N-(5-Phospho-beta-D-ribosyl)anthranilate ketol-isomerase, EC 5.3.1.24
   3 H+, proton + N-(5-Phospho-D-ribosyl)anthranilate + 0.0566774 prot_Q8LPI9 → 1-(2-Carboxyphenylamino)-1-deoxy-D-ribulose 5-phosphate  (chloroplast)
   Genes: PAI3 [At1g29410]

10. N-(5-Phospho-beta-D-ribosyl)anthranilate ketol-isomerase, EC 5.3.1.24
   3 H+, proton + N-(5-Phospho-D-ribosyl)anthranilate + 0.0632885 prot_Q42527 → 1-(2-Carboxyphenylamino)-1-deoxy-D-ribulose 5-phosphate  (chloroplast)
   Genes: PAI2 [At5g05590]

11. L-serine hydro-lyase (adding indole; L-tryptophan-forming), EC 4.2.1.20
   Indole + Serine + 2047.66 prot_P25269 + 1317.46 prot_Q42529 → H2O, water + L-Tryptophan  (chloroplast)
   Genes: TSA1 [At3g54640] and TSB2 [At4g27070]

12. L-serine hydro-lyase (adding indole; L-tryptophan-forming), EC 4.2.1.20
   Indole + Serine + 2020.87 prot_P14671 + 1317.46 prot_Q42529 → H2O, water + L-Tryptophan  (chloroplast)
   Genes: TSA1 [At3g54640] and TSB1 [At5g54810]

13. N-(5-Phospho-D-ribosyl)anthranilate:pyrophosphate phosphoribosyl-transferase (reversible), EC 2.4.2.18
   Anthranilate + 5-Phosphoribosyl 1-pyrophosphate + 2.93687 prot_Q02166 → Diphosphate, Pyrophosphate + N-(5-Phospho-D-ribosyl)anthranilate  (chloroplast)
   Genes: TRP1 [At5g17990]

14. N-(5-Phospho-D-ribosyl)anthranilate:pyrophosphate phosphoribosyl-transferase, EC 2.4.2.18
   Diphosphate, Pyrophosphate + N-(5-Phospho-D-ribosyl)anthranilate + 2.93687 prot_Q02166 → Anthranilate + 5-Phosphoribosyl 1-pyrophosphate  (chloroplast)
   Genes: TRP1 [At5g17990]

15. Chorismate pyruvate-lyase (amino-accepting), EC 4.1.3.27
   Glutamine + Chorismate + 31.7586 prot_P32068 + 33.4368 prot_P32069 + 14.5881 prot_Q42565 → Pyruvate + Glutamate + H+, proton + Anthranilate  (chloroplast)
   Genes: ASB1 [At1g25220] and ASA2 [At2g29690] and ASA1 [At5g05730]
   Note: GPR curated from Uniprot stating that this enzyme is aheterotetramer, and a phylogenetic tree from an MSA of allgenes from KEGG associated to this reaction to find out whichof the genes not manually curated in Uniprot is an isoform ofwhich manually curated subunit.

16. Chorismate pyruvate-lyase (amino-accepting), EC 4.1.3.27
   Glutamine + Chorismate + 31.5484 prot_A0A1I9LMN9 + 33.4368 prot_P32069 + 14.5216 prot_Q9FJM5 → Pyruvate + Glutamate + H+, proton + Anthranilate  (chloroplast)
   Genes: ASA2 [At2g29690] and AT3G55870 [At3g55870] and AT5G57890 [At5g57890]
   Note: GPR curated from Uniprot stating that this enzyme is aheterotetramer, and a phylogenetic tree from an MSA of allgenes from KEGG associated to this reaction to find out whichof the genes not manually curated in Uniprot is an isoform ofwhich manually curated subunit.

17. Chorismate pyruvate-lyase (amino-accepting), EC 4.1.3.27
   Glutamine + Chorismate + 31.7586 prot_P32068 + 33.4368 prot_P32069 + 14.5216 prot_Q9FJM5 → Pyruvate + Glutamate + H+, proton + Anthranilate  (chloroplast)
   Genes: ASA2 [At2g29690] and ASA1 [At5g05730] and AT5G57890 [At5g57890]
   Note: GPR curated from Uniprot stating that this enzyme is aheterotetramer, and a phylogenetic tree from an MSA of allgenes from KEGG associated to this reaction to find out whichof the genes not manually curated in Uniprot is an isoform ofwhich manually curated subunit.

18. Chorismate pyruvate-lyase (amino-accepting), EC 4.1.3.27
   Glutamine + Chorismate + 31.5484 prot_A0A1I9LMN9 + 33.4368 prot_P32069 + 11.8257 prot_Q9FE37 → Pyruvate + Glutamate + H+, proton + Anthranilate  (chloroplast)
   Genes: AT1G24909 [At1g24909] and ASA2 [At2g29690] and AT3G55870 [At3g55870]
   Note: GPR curated from Uniprot stating that this enzyme is aheterotetramer, and a phylogenetic tree from an MSA of allgenes from KEGG associated to this reaction to find out whichof the genes not manually curated in Uniprot is an isoform ofwhich manually curated subunit.

19. Chorismate pyruvate-lyase (amino-accepting), EC 4.1.3.27
   Glutamine + Chorismate + 31.5484 prot_A0A1I9LMN9 + 33.4368 prot_P32069 + 11.8257 prot_Q9FE37 → Pyruvate + Glutamate + H+, proton + Anthranilate  (chloroplast)
   Genes: AT1G24909 [At1g24909] and ASA2 [At2g29690] and AT3G55870 [At3g55870]
   Note: GPR curated from Uniprot stating that this enzyme is aheterotetramer, and a phylogenetic tree from an MSA of allgenes from KEGG associated to this reaction to find out whichof the genes not manually curated in Uniprot is an isoform ofwhich manually curated subunit.

20. Chorismate pyruvate-lyase (amino-accepting), EC 4.1.3.27
   Glutamine + Chorismate + 31.5484 prot_A0A1I9LMN9 + 33.4368 prot_P32069 + 11.8257 prot_Q9FE37 → Pyruvate + Glutamate + H+, proton + Anthranilate  (chloroplast)
   Genes: AT1G24909 [At1g24909] and ASA2 [At2g29690] and AT3G55870 [At3g55870]
   Note: GPR curated from Uniprot stating that this enzyme is aheterotetramer, and a phylogenetic tree from an MSA of allgenes from KEGG associated to this reaction to find out whichof the genes not manually curated in Uniprot is an isoform ofwhich manually curated subunit.

21. Chorismate pyruvate-lyase (amino-accepting), EC 4.1.3.27
   Glutamine + Chorismate + 31.5484 prot_A0A1I9LMN9 + 33.4368 prot_P32069 + 14.5881 prot_Q42565 → Pyruvate + Glutamate + H+, proton + Anthranilate  (chloroplast)
   Genes: ASB1 [At1g25220] and ASA2 [At2g29690] and AT3G55870 [At3g55870]
   Note: GPR curated from Uniprot stating that this enzyme is aheterotetramer, and a phylogenetic tree from an MSA of allgenes from KEGG associated to this reaction to find out whichof the genes not manually curated in Uniprot is an isoform ofwhich manually curated subunit.

22. Chorismate pyruvate-lyase (amino-accepting), EC 4.1.3.27
   Glutamine + Chorismate + 31.7586 prot_P32068 + 33.4368 prot_P32069 + 12.636 prot_Q9FXK1 → Pyruvate + Glutamate + H+, proton + Anthranilate  (chloroplast)
   Genes: AT1G24807 [At1g24807] and ASA2 [At2g29690] and ASA1 [At5g05730]
   Note: GPR curated from Uniprot stating that this enzyme is aheterotetramer, and a phylogenetic tree from an MSA of allgenes from KEGG associated to this reaction to find out whichof the genes not manually curated in Uniprot is an isoform ofwhich manually curated subunit.

23. Chorismate pyruvate-lyase (amino-accepting), EC 4.1.3.27
   Glutamine + Chorismate + 31.7586 prot_P32068 + 33.4368 prot_P32069 + 11.8257 prot_Q9FE37 → Pyruvate + Glutamate + H+, proton + Anthranilate  (chloroplast)
   Genes: AT1G24909 [At1g24909] and ASA2 [At2g29690] and ASA1 [At5g05730]
   Note: GPR curated from Uniprot stating that this enzyme is aheterotetramer, and a phylogenetic tree from an MSA of allgenes from KEGG associated to this reaction to find out whichof the genes not manually curated in Uniprot is an isoform ofwhich manually curated subunit.

24. Chorismate pyruvate-lyase (amino-accepting), EC 4.1.3.27
   Glutamine + Chorismate + 31.7586 prot_P32068 + 33.4368 prot_P32069 + 11.8257 prot_Q9FE37 → Pyruvate + Glutamate + H+, proton + Anthranilate  (chloroplast)
   Genes: AT1G24909 [At1g24909] and ASA2 [At2g29690] and ASA1 [At5g05730]
   Note: GPR curated from Uniprot stating that this enzyme is aheterotetramer, and a phylogenetic tree from an MSA of allgenes from KEGG associated to this reaction to find out whichof the genes not manually curated in Uniprot is an isoform ofwhich manually curated subunit.

25. Chorismate pyruvate-lyase (amino-accepting), EC 4.1.3.27
   Glutamine + Chorismate + 31.7586 prot_P32068 + 33.4368 prot_P32069 + 11.8257 prot_Q9FE37 → Pyruvate + Glutamate + H+, proton + Anthranilate  (chloroplast)
   Genes: AT1G24909 [At1g24909] and ASA2 [At2g29690] and ASA1 [At5g05730]
   Note: GPR curated from Uniprot stating that this enzyme is aheterotetramer, and a phylogenetic tree from an MSA of allgenes from KEGG associated to this reaction to find out whichof the genes not manually curated in Uniprot is an isoform ofwhich manually curated subunit.

Genes: TSA1, TSB2, TSB1, AT1G24807, ASA2, AT3G55870, ASB1, ASA1, AT5G57890, AT1G24909, TRP1, AT2G04400, AT5G48220, PAI1, PAI3, PAI2

Subsystem: MetaCyc:L-tryptophan biosynthesis